Path2Models BMID000000141295: Lysine biosynthesis
Organism: Clostridium phytofermentans (strain ATCC 700394 / DSM 18823 / ISDg)
17 reactions and 28 genes.
The model assigns no subsystems; reactions are grouped by the KEGG pathway of their KEGG reaction, so a group may be only a fragment of its pathway. Arrows are two-way because the pipeline did not curate directions.

1. ATP:L-aspartate 4-phosphotransferase, EC 2.7.2.4
   ATP + L-aspartate(1-) ⇌ 4-phosphonato-L-aspartic acid(2-) + ADP  (intracellular)
   Genes: Cphy_2352 or Cphy_3600 or MetaCyc_GHCL_2392_MONOMER or MetaCyc_GHCL_3671_MONOMER
   KEGG R00480

2. L-Aspartate-4-semialdehyde:NADP+ oxidoreductase (phosphorylating), EC 1.2.1.11
   H(+) + 4-phosphonato-L-aspartic acid(2-) + NADPH ⇌ L-aspartate 4-semialdehyde + NADP(+) + phosphate  (intracellular)
   Genes: Cphy_0426 or MetaCyc_GHCL_469_MONOMER
   KEGG R02291

3. L-Homoserine:NAD+ oxidoreductase, EC 1.1.1.3
   H(+) + NADH(2-) + L-aspartate 4-semialdehyde ⇌ L-homoserine zwitterion + NAD(+)  (intracellular)
   Genes: Cphy_3603
   KEGG R01773

4. L-homoserine:NADP+ oxidoreductase, EC 1.1.1.3
   H(+) + L-aspartate 4-semialdehyde + NADPH ⇌ L-homoserine zwitterion + NADP(+)  (intracellular)
   Genes: Cphy_3603 or MetaCyc_GHCL_3673_MONOMER
   KEGG R01775

5. 2,3,4,5-Tetrahydrodipicolinate:NADP+ oxidoreductase, EC 1.3.1.26
   H(+) + NADPH + (S)-2,3-dihydrodipicolinate ⇌ (S)-2,3,4,5-tetrahydrodipicolinate(2-) + NADP(+)  (intracellular)
   Genes: Cphy_3481
   KEGG R04199

6. meso-2,6-diaminoheptanedioate:NADP+ oxidoreductase (deaminating), EC 1.4.1.16
   H2O + NADP(+) + meso-2,6-diaminopimelic acid dizwitterion ⇌ H(+) + NH4(+) + (S)-2-amino-6-oxopimelate + NADPH  (intracellular)
   Genes: Cphy_2659 or MetaCyc_GHCL_2701_MONOMER
   KEGG R02755

7. R04336, EC 3.5.99.-
   H(+) + H2O + (S)-2,3,4,5-tetrahydrodipicolinate(2-) ⇌ (S)-2-amino-6-oxopimelate  (intracellular)
   KEGG R04336

8. LL-2,6-diaminoheptanedioate:2-oxoglutarate aminotransferase, EC 2.6.1.83
   H(+) + H2O + (S)-2,3,4,5-tetrahydrodipicolinate(2-) + L-glutamate ⇌ 2-oxoglutarate + (2S,6S)-2,6-diaminopimelic acid dizwitterion  (intracellular)
   Genes: Cphy_0631 or MetaCyc_GHCL_674_MONOMER
   KEGG R07613

9. LL-2,6-Diaminoheptanedioate 2-epimerase, EC 5.1.1.7
   (2S,6S)-2,6-diaminopimelic acid dizwitterion ⇌ meso-2,6-diaminopimelic acid dizwitterion  (intracellular)
   Genes: Cphy_0630 or Cphy_2337 or MetaCyc_GHCL_673_MONOMER or MetaCyc_GHCL_2377_MONOMER
   KEGG R02735

10. meso-2,6-diaminoheptanedioate carboxy-lyase (L-lysine-forming), EC 4.1.1.20
   H(+) + meso-2,6-diaminopimelic acid dizwitterion ⇌ CO(2) + L-lysinium(1+)  (intracellular)
   Genes: Cphy_0302 or MetaCyc_GHCL_323_MONOMER
   KEGG R00451

11. N6-(L-1,3-Dicarboxypropyl)-L-lysine:NAD+ oxidoreductase (L-lysine-forming), EC 1.5.1.7
   H2O + L-saccharopine + NAD(+) ⇌ H(+) + NADH(2-) + 2-oxoglutarate + L-lysinium(1+)  (intracellular)
   Genes: Cphy_3052
   KEGG R00715

12. N-Succinyl-L-2,6-diaminoheptanedioate:2-oxoglutarate amino-transferase, EC 2.6.1.17
   L-2-succinylamino-6-oxoheptanedioate(3-) + L-glutamate ⇌ N-(3-carboxylatopropionyl)-LL-2,6-diaminopimelate(2-) + 2-oxoglutarate  (intracellular)
   Genes: Cphy_1951
   KEGG R04475

13. 2,3,4,5-Tetrahydrodipicolinate:NAD+ oxidoreductase, EC 1.3.1.26
   H(+) + NADH(2-) + (S)-2,3-dihydrodipicolinate ⇌ (S)-2,3,4,5-tetrahydrodipicolinate(2-) + NAD(+)  (intracellular)
   Genes: Cphy_3481
   KEGG R04198

14. UDP-N-acetylmuramoyl-L-alanyl-D-glutamate:(L)-meso-2,6-diaminoheptanedioate gamma-ligase (ADP-forming), EC 6.3.2.13
   H(+) + UDP-N-acetylmuramoyl-L-alanyl-D-gamma-glutamyl-meso-2,6-diaminoheptanedioate(4-) + ADP + phosphate ⇌ ATP + meso-2,6-diaminopimelic acid dizwitterion + UDP-N-acetylmuramoyl-L-alanyl-D-glutamate(4-)  (intracellular)
   Genes: Cphy_2495 or MetaCyc_GHCL_2535_MONOMER
   KEGG R02788

15. L-aspartate-4-semialdehyde hydro-lyase [adding pyruvate and cyclizing; (2S,4S)-4-hydroxy-2,3,4,5-tetrahydrodipicolinate-forming], EC 4.3.3.-, 4.3.3.7
   pyruvate + L-aspartate 4-semialdehyde ⇌ H(+) + H2O + (4S)-4-hydroxy-2,3,4,5-tetrahydro-(2S)-dipicolinate  (intracellular)
   Genes: Cphy_3482 or MetaCyc_GHCL_3552_MONOMER
   KEGG R10147

16. UDP-N-acetylmuramoyl-L-alanyl-D-glutamyl-meso-2,6-diaminoheptanedioate:D-alanyl-D-alanine ligase(ADP-forming), EC 6.3.2.10, 6.3.2.15
   H(+) + UDP-N-acetylmuramoyl-L-alanyl-D-glutamyl-6-carboxy-L-lysyl-D-alanyl-D-alanine + ADP + phosphate ⇌ UDP-N-acetylmuramoyl-L-alanyl-D-gamma-glutamyl-meso-2,6-diaminoheptanedioate(4-) + ATP + D-alanyl-D-alanine  (intracellular)
   Genes: Cphy_2494 or MetaCyc_GHCL_2534_MONOMER
   KEGG R04617

17. 2-Hydroxybutane-1,2,4-tricarboxylate hydro-lyase, EC 4.2.1.114, 4.2.1.36, 4.2.1.79
   H2O + but-1-ene-1,2,4-tricarboxylate ⇌ (2R)-homocitrate  (intracellular)
   Genes: Cphy_2458
   KEGG R03444